Cardiolipin Biosynthesis CL(i-13:0/a-25:0/i-21:0/i-15:0) (SMP0056840, PW057761)

Organism: Homo sapiens
Category: Disease

Summary
Cardiolipin (CL) is an important component of the inner mitochondrial membrane where it constitutes about 20% of the total lipid composition. It is essential for the optimal function of numerous enzymes that are involved in mitochondrial energy metabolism. (Wikipedia) Cardiolipin biosynthesis occurs mainly in the mitochondria, but there also exists an alternative synthesis route for CDP-diacylglycerol that takes place in the endoplasmic reticulum. This second route may supplement this pathway. All membrane-localized enzymes are coloured dark green in the image. First, dihydroxyacetone phosphate (or glycerone phosphate) from glycolysis is used by the cytosolic enzyme glycerol-3-phosphate dehydrogenase [NAD(+)] to synthesize sn-glycerol 3-phosphate. Second, the mitochondrial outer membrane enzyme glycerol-3-phosphate acyltransferase esterifies an acyl-group to the sn-1 position of sn-glycerol 3-phosphate to form 1-acyl-sn-glycerol 3-phosphate (lysophosphatidic acid or LPA). Third, the enzyme 1-acyl-sn-glycerol-3-phosphate acyltransferase converts LPA into phosphatidic acid (PA or 1,2-diacyl-sn-glycerol 3-phosphate) by esterifying an acyl-group to the sn-2 position of the glycerol backbone. PA is then transferred to the inner mitochondrial membrane to continue cardiolipin synthesis. Fourth, magnesium-dependent phosphatidate cytidylyltransferase catalyzes the conversion of PA into CDP-diacylglycerol. Fifth, CDP-diacylglycerol--glycerol-3-phosphate 3-phosphatidyltransferase synthesizes phosphatidylglycerophosphate (PGP). Sixth, phosphatidylglycerophosphatase and protein-tyrosine phosphatase dephosphorylates PGP to form phosphatidylglycerol (PG). Last, cardiolipin synthase catalyzes the synthesis of cardiolipin by transferring a phosphatidyl group from a second CDP-diacylglycerol to PG. It requires a divalent metal cation cofactor. Newly synthesized cardiolipins undergo remodeling, a process carried out by the enzyme tafazzin. A mutated tafazzin gene disrupts this post-synthetic remodeling and causes Barth syndrome (BTHS), an X-linked human disease (PMID: 16973164). BTHS patients seem to lack acyl specificity and consequently, many potential cardiolipin species can exist (PMID: 16226238).

Reactions
1. NADH + Dihydroxyacetone phosphate + Hydrogen Ion => NAD + Glycerol 3-phosphate; catalysed by Glycerol-3-phosphate dehydrogenase [NAD(+)], cytoplasmic (GPD1)
2. Isotridecanoyl-CoA + Glycerol 3-phosphate => Coenzyme A + LPA(i-13:0/0:0); catalysed by Glycerol-3-phosphate acyltransferase 1, mitochondrial (GPAM)
3. LPA(i-13:0/0:0) + Anteisopentacosanoyl-CoA => Coenzyme A + PA(i-13:0/a-25:0); catalysed by 1-acyl-sn-glycerol-3-phosphate acyltransferase epsilon (AGPAT5)
4. Cytidine triphosphate + PA(i-13:0/a-25:0) => CDP-DG(i-13:0/a-25:0) + Pyrophosphate; catalysed by Phosphatidate cytidylyltransferase 2 (CDS2); EC 2.7.7.41
5. CDP-DG(i-13:0/a-25:0) + Glycerol 3-phosphate => Cytidine monophosphate + PGP(i-13:0/a-25:0); catalysed by CDP-diacylglycerol--glycerol-3-phosphate 3-phosphatidyltransferase, mitochondrial (PGS1); EC 2.7.8.5
6. Water + PGP(i-13:0/a-25:0) => PG(i-13:0/a-25:0) + Phosphate; catalysed by Phosphatidylglycerophosphatase and protein-tyrosine phosphatase 1 (PTPMT1)
7. CDP-DG(i-21:0/i-15:0) + PG(i-13:0/a-25:0) => Cytidine monophosphate + CL(i-13:0/a-25:0/i-21:0/i-15:0); catalysed by Cardiolipin synthase (CRLS1)

Linked pathways
Glycolysis via Dihydroxyacetone phosphate

Proteins
Phosphatidate cytidylyltransferase 2 (CDS2, O95674); Cardiolipin synthase (CRLS1, Q9UJA2); CDP-diacylglycerol--glycerol-3-phosphate 3-phosphatidyltransferase, mitochondrial (PGS1, Q32NB8); Glycerol-3-phosphate acyltransferase 1, mitochondrial (GPAM, Q9HCL2); Glycerol-3-phosphate dehydrogenase [NAD(+)], cytoplasmic (GPD1, P21695); Phosphatidylglycerophosphatase and protein-tyrosine phosphatase 1 (PTPMT1, Q8WUK0); 1-acyl-sn-glycerol-3-phosphate acyltransferase epsilon (AGPAT5, Q9NUQ2)

Metabolites
Anteisopentacosanoyl-CoA; CDP-DG(i-13:0/a-25:0); CDP-DG(i-21:0/i-15:0); CL(i-13:0/a-25:0/i-21:0/i-15:0); Coenzyme A; Cytidine monophosphate; Cytidine triphosphate; Dihydroxyacetone phosphate; Glycerol 3-phosphate; Hydrogen Ion; Isotridecanoyl-CoA; LPA(i-13:0/0:0); NAD; NADH; PA(i-13:0/a-25:0); PG(i-13:0/a-25:0); PGP(i-13:0/a-25:0); Phosphate; Pyrophosphate; Water

References
PMID 16678169, PMID 21173190, PMID 22409430, PMID 18238778, PMID 16460752, PMID 24549054, PMID 7772607, PMID 14702039, PMID 17974005